YH_bin_36_pep (JianfengLiu1/Biohydrogen_GEMs_iMeta): Amino acids and related molecules
Organism: an organism or community that the file does not name
4 reactions and 5 genes.
The model file names no subsystems; reactions are grouped by the subsystem or pathway that their identifiers have in BiGG, VMH, KEGG or MetaCyc, so a group may be only a fragment of its pathway.

1. Imidazole glycerol 3 phosphate synthase, EC 2.4.2.-, 4.1.3.-
   L-Glutamine + 5-[(5-phospho-1-deoxyribulos-1-ylamino)methylideneamino]-1-(5-phosphoribosyl)imidazole-4-carboxamide => 5-Amino-1-(5-Phospho-D-ribosyl)imidazole-4-carboxamide + D-erythro-1-(Imidazol-4-yl)glycerol 3-phosphate + L-Glutamate + H+  (cytosol)
   Genes: YH_bin_36_GM000380 or YH_bin_36_GM001686

2. Histidinol phosphate transaminase, EC 2.6.1.9
   L-Glutamate + 3-(Imidazol-4-yl)-2-oxopropyl phosphate <=> 2-Oxoglutarate + L-Histidinol phosphate  (cytosol)
   Genes: YH_bin_36_GM000880

3. L methionine S oxide reductase  trdrd, EC 1.8.4.13, 1.8.4.14
   L Methionine S oxide + Reduced thioredoxin => H2O + L-Methionine + Oxidized thioredoxin  (cytosol)
   Genes: YH_bin_36_GM002266

4. 2 keto 4 methylthiobutyrate transamination
   2-keto-4-methylthiobutyrate + L-Aspartate => L-Methionine + Oxaloacetate  (cytosol)
   Genes: YH_bin_36_GM001702

Genes: YH_bin_36_GM000880, YH_bin_36_GM000380, YH_bin_36_GM001686, YH_bin_36_GM002266, YH_bin_36_GM001702